One subsystem of NP_bin_48_pep (JianfengLiu1/Biohydrogen_GEMs_iMeta), a genome-scale metabolic model of an organism or community that the file does not name: 7 reactions and 7 genes.
The model file names no subsystems; reactions are grouped by the subsystem or pathway that their identifiers have in BiGG, VMH, KEGG or MetaCyc, so a group may be only a fragment of its pathway.

1. Glycine hydroxymethyltransferase, reversible, EC 2.1.2.1
   L-Serine + 5,6,7,8-Tetrahydrofolate <=> Glycine + H2O + 5,10-Methylenetetrahydrofolate  (cytosol)
   Genes: NP_bin_48_GM000162

2. Glycine C-acetyltransferase, EC 2.3.1.29, 2.3.1.37
   Acetyl-CoA + Glycine <=> L-2-Amino-3-oxobutanoate + CoA  (cytosol)
   Genes: NP_bin_48_GM000972

3. Glycerate kinase, EC 2.7.1.165, 2.7.1.31
   ATP + (R)-Glycerate => D-Glycerate 2-phosphate + ADP + H+  (cytosol)
   Genes: NP_bin_48_GM001031

4. Homoserine dehydrogenase  NADH   irreversible, EC 1.1.1.3
   L-Aspartate 4-semialdehyde + H+ + NADH => L-Homoserine + NAD+  (cytosol)
   Genes: NP_bin_48_GM000794

5. Phosphoglycerate dehydrogenase, EC 1.1.1.95
   3-Phospho-D-glycerate + NAD+ => 3-Phosphohydroxypyruvate + H+ + NADH  (cytosol)
   Genes: NP_bin_48_GM001079

6. L-serine deaminase, EC 4.3.1.15, 4.3.1.17, 4.3.1.19
   L-Serine => Ammonium + Pyruvate  (cytosol)
   Genes: NP_bin_48_GM000582

7. L-threonine dehydrogenase, EC 1.1.1.103
   NAD+ + L-Threonine => L-2-Amino-3-oxobutanoate + H+ + NADH  (cytosol)
   Genes: NP_bin_48_GM000971

Subsystem: Glycine and Serine Metabolism